One subsystem of 148942.549 (emmamglass/PATHGENN), a genome-scale metabolic model of Streptococcus equi subsp. equi: 3 reactions and 2 genes.
The model file names no subsystems; reactions are grouped by the subsystem or pathway that their identifiers have in BiGG, VMH, KEGG or MetaCyc, so a group may be only a fragment of its pathway.
Gene identifiers with a prefix, such as seu:SEQ_0704, appear to be sequence matches in KEGG and can belong to other species.

1. Biotin:CoA ligase (AMP-forming), EC 6.2.1.11, 6.3.4.10, 6.3.4.11
   BIOT + ATP => Biotinyl-5-AMP + PPi  (cytosol)
   Genes: seu:SEQ_0704

2. Biotinyl-5'-AMP:apo-[carboxylase] ligase (AMP-forming), EC 6.3.4.10, 6.3.4.11, 6.3.4.15
   Apo-[carboxylase] + Biotinyl-5-AMP <=> AMP + 2 H+ + Holo-[carboxylase]  (cytosol)
   Genes: seu:SEQ_0704

3. 7,8-diaminonanoate transaminase, EC 2.6.1.62
   8-Amino-7-oxononanoate + S-Adenosyl-L-methionine <=> 7-8-Diaminononanoate + S-Adenosyl-4-methylthio-2-oxobutanoate  (cytosol)
   Genes: bcoh:BC6307_20660

Subsystem: Biotin metabolism